Pyruvate metabolism in Pseudomonas fragi F1794
Subsystem of AGORA2 Pseudomonas fragi F1794, a genome-scale metabolic model of Pseudomonas fragi F1794, version 2.01. It holds 19 reactions and 21 genes.
Reactions are grouped by the subsystem they have in other AGORA2 strains.

1. aldehyde dehydrogenase (aminoacetaldehyde, nad[c]) (AACGLYDH), EC 1.2.1.3
   Aminoacetaldehyde + H2O + NAD+ <-> Glycine + 2 H+ + NADH  (cytoplasm)
   Genes: CJU80_RS02755 or CJU80_RS02340 or CJU80_RS15560

2. Acetyl-CoA:carbon-dioxide ligase (ADP-forming) (ACCOACL), EC 6.4.1.2
   Acetyl-CoA + Carboxybiotin-carboxyl-carrier protein -> Holocarboxylase (biotin covalent bound to Lys residue of apoC) + Malonyl-CoA  (cytoplasm)
   Genes: CJU80_RS13580 and CJU80_RS05820

3. 2-Oxogluterate synthase (AKGS), EC 1.2.4.2, 1.8.1.4, 2.3.1.61
   CO2 + NADH + Succinyl-CoA -> 2-Oxoglutarate + CoA + NAD+  (cytoplasm)
   Genes: CJU80_RS16440 or CJU80_RS16450 or CJU80_RS16445

4. alcohol dehydrogenase (glycerol) (ALCD19), EC 1.1.1.1
   D-Glyceraldehyde + H+ + NADH <-> Glycerol + NAD+  (cytoplasm)
   Genes: CJU80_RS22390 or CJU80_RS17760 or CJU80_RS10615

5. Lactaldehyde Dehydrogenase (LCADi), EC 1.2.1.22
   H2O + (S)-lactaldehyde + NAD+ -> 2 H+ + L-lactate + NADH  (cytoplasm)
   Genes: CJU80_RS00265

6. L-Lactate dehydrogenase, irreversible (L_LACD)
   2 Ferricytochrome c + L-lactate -> 2 Ferrocytochrome C + 2 H+ + Pyruvate  (cytoplasm)
   Genes: CJU80_RS08150

7. D-Lactate Dehydrogenase (LDH_D), EC 1.1.1.28
   D-lactate + NAD+ <-> H+ + NADH + Pyruvate  (cytoplasm)
   Genes: CJU80_RS19690

8. pyruvate oxidase (POX), EC 1.2.2.2
   H2O + Pyruvate + Ubiquinone-8 -> Acetate + CO2 + Ubiquinol-8  (cytoplasm)
   Genes: CJU80_RS18790

9. acetate kinase (ACKr), EC 2.7.2.1
   Acetate + ATP <-> Acetyl phosphate + ADP  (cytoplasm)

10. phosphotransacetylase (PTAr), EC 2.3.1.8
   Acetyl-CoA + phosphate <-> Acetyl phosphate + CoA  (cytoplasm)
   Genes: CJU80_RS06760

11. L-Lactate dehydrogenase (ubiquinone) (L_LACD2), EC 1.1.2.3
   L-lactate + Ubiquinone-8 -> Pyruvate + Ubiquinol-8  (cytoplasm)
   Genes: CJU80_RS08150

12. L-Lactate dehydrogenase (menaquinone) (L_LACD3), EC 1.1.2.3
   L-lactate + Menaquinone 8 -> Menaquinol 8 + Pyruvate  (cytoplasm)
   Genes: CJU80_RS08150

13. Malic Enzyme (NADP) (ME2), EC 1.1.1.40
   L-malate + NADP+ -> CO2 + NADPH + Pyruvate  (cytoplasm)
   Genes: CJU80_RS01035

14. Methylglyoxal Synthase (MGSA), EC 4.2.3.3
   Dihydroxyacetone phosphate -> methylglyoxal + phosphate  (cytoplasm)
   Genes: CJU80_RS24420

15. Lactoylglutathione Lyase (LGTHL), EC 4.4.1.5
   Reduced glutathione + methylglyoxal -> (R)-S-lactoylglutathionate(1-)  (cytoplasm)
   Genes: CJU80_RS17210

16. Hydroxyacylglutathione Hydrolase (GLYOX), EC 3.1.2.6
   H2O + (R)-S-lactoylglutathionate(1-) -> Reduced glutathione + H+ + D-lactate  (cytoplasm)
   Genes: CJU80_RS18410

17. D-Lactate dehydrogenase irreversible (D_LACD), EC 1.1.2.4, 1.1.2.5
   2 Ferricytochrome c + D-lactate -> 2 Ferrocytochrome C + 2 H+ + Pyruvate  (cytoplasm)
   Genes: CJU80_RS19690

18. D-lactate dehydrogenase (LDH_D2), EC 1.1.2.4
   D-lactate + Ubiquinone-8 -> Pyruvate + Ubiquinol-8  (cytoplasm)
   Genes: CJU80_RS19690

19. phosphoenolpyruvate carboxylase, reversible (PPCr), EC 4.1.1.31
   H+ + Oxaloacetate + phosphate <-> CO2 + H2O + Phosphoenolpyruvate  (cytoplasm)
   Genes: CJU80_RS06040